One subsystem of blankName (saracardoso/Metabolic_Models), a genome-scale metabolic model of Homo sapiens: 4034 reactions and 586 genes (part 6 of 22).

- arginine [extracellular] + threonine [cytosol] => arginine [cytosol] + threonine [extracellular]. MAR05936, encoded by SLC7A9 and SLC7A6 and SLC3A1. PMID 14770309, 14770310. MetaNetX MNXR105932. Closed in the default model.
- arginine [cytosol] + Na+ [extracellular] + valine [extracellular] => arginine [extracellular] + Na+ [cytosol] + valine [cytosol]. MAR05888, encoded by SLC7A6. PMID 14770309, 14770310. MetaNetX MNXR105884. Closed in the default model.
- arginine [extracellular] + homoserine [cytosol] => arginine [cytosol] + homoserine [extracellular]. MAR05937, encoded by SLC7A9 and SLC7A6 and SLC3A1. PMID 14770309, 14770310. MetaNetX MNXR105933. Closed in the default model.
- arginine [cytosol] + Na+ [extracellular] + threonine [extracellular] => arginine [extracellular] + Na+ [cytosol] + threonine [cytosol]. MAR05893, encoded by SLC7A6. PMID 14770309, 14770310. MetaNetX MNXR105889. Closed in the default model.
- arginine [extracellular] + isoleucine [cytosol] => arginine [cytosol] + isoleucine [extracellular]. MAR05938, encoded by SLC7A9 and SLC7A6 and SLC3A1. PMID 14770309, 14770310. MetaNetX MNXR105934. Closed in the default model.
- arginine [cytosol] + homoserine [extracellular] + Na+ [extracellular] => arginine [extracellular] + homoserine [cytosol] + Na+ [cytosol]. MAR05898, encoded by SLC7A6. PMID 14770309, 14770310. MetaNetX MNXR105894. Closed in the default model.
- arginine [extracellular] + Na+ [extracellular] => arginine [cytosol] + Na+ [cytosol]. MAR08629, encoded by SLC6A14. MetaNetX MNXR95955. Closed in the default model.
- arginine [cytosol] + isoleucine [extracellular] + Na+ [extracellular] => arginine [extracellular] + isoleucine [cytosol] + Na+ [cytosol]. MAR05903, encoded by SLC7A6. PMID 14770309, 14770310. MetaNetX MNXR105899. Closed in the default model.
- arginine [extracellular] + chloride [extracellular] + 2 Na+ [extracellular] => arginine [cytosol] + chloride [cytosol] + 2 Na+ [cytosol]. MAR09592, encoded by SLC6A9 or SLC6A14. Closed in the default model.
- arginine [cytosol] + lysine [mitochondria] + H+ [inner mitochondria] => arginine [mitochondria] + H+ [mitochondria] + lysine [cytosol]. MAR06299, encoded by SLC25A2. PMID 14598172. MetaNetX MNXR106275. Closed in the default model.
- arginine [mitochondria] + lysine [cytosol] + H+ [inner mitochondria] => arginine [cytosol] + H+ [mitochondria] + lysine [mitochondria]. MAR06300, encoded by SLC25A2. PMID 14598172. MetaNetX MNXR106279. Closed in the default model.
- arginine [cytosol] + ornithine [mitochondria] + H+ [inner mitochondria] => arginine [mitochondria] + H+ [mitochondria] + ornithine [cytosol]. MAR06308, encoded by SLC25A15 or SLC25A2. PMID 14598172. MetaNetX MNXR106283. Closed in the default model.
- arginine [mitochondria] + ornithine [cytosol] + H+ [inner mitochondria] => arginine [cytosol] + H+ [mitochondria] + ornithine [mitochondria]. MAR06307, encoded by SLC25A15 or SLC25A2. PMID 14598172. MetaNetX MNXR106280. Closed in the default model.
- arginine [cytosol] + histidine [mitochondria] + H+ [inner mitochondria] => arginine [mitochondria] + H+ [mitochondria] + histidine [cytosol]. MAR06310, encoded by SLC25A2. PMID 14598172. MetaNetX MNXR106286. Closed in the default model.
- arginine [mitochondria] + H+ [cytosol] + histidine [cytosol] => arginine [cytosol] + H+ [mitochondria] + histidine [mitochondria]. MAR06309, encoded by SLC25A2. PMID 14598172. MetaNetX MNXR100651. Closed in the default model.
- arginine [cytosol] + citrulline [mitochondria] + H+ [inner mitochondria] => arginine [mitochondria] + citrulline [cytosol] + H+ [mitochondria]. MAR06312, encoded by SLC25A2. PMID 14598172. MetaNetX MNXR106290. Closed in the default model.
- arginine [mitochondria] + citrulline [cytosol] + H+ [cytosol] => arginine [cytosol] + citrulline [mitochondria] + H+ [mitochondria]. MAR06311, encoded by SLC25A2. PMID 14598172. MetaNetX MNXR106281. Closed in the default model.
- arginine [cytosol] + H+ [inner mitochondria] => arginine [mitochondria] + H+ [mitochondria]. MAR06323, encoded by SLC25A15 or SLC25A2. PMID 14598172, 18406340. MetaNetX MNXR95954. Closed in the default model.
- arginine [mitochondria] + H+ [cytosol] => arginine [cytosol] + H+ [mitochondria]. MAR06324, encoded by SLC25A15 or SLC25A2. PMID 14598172, 8132483. MetaNetX MNXR95954. Closed in the default model.
- arginine [cytosol] + H+ [mitochondria] <=> arginine [mitochondria] + H+ [cytosol]. Arginine Mitochondrial Transport via Ornithine Carrier (EC 4.3.2.1), encoded by SLC25A15 or SLC25A2. PMID 14598172. MetaNetX MNXR95954.
- arginine [cytosol] + glutamine [extracellular] + H+ [extracellular] => arginine [extracellular] + glutamine [cytosol] + H+ [cytosol]. Transport of Glutamine by Y+Lat1 Or Y+Lat2 with Symporter of H, encoded by (SLC7A6 and SLC3A2) or (SLC7A7 and SLC3A2). PMID 11546643, 18195088. MetaNetX MNXR100264.
- arginine [extracellular] + chloride [extracellular] + Na+ [extracellular] => arginine [cytosol] + chloride [cytosol] + Na+ [cytosol]. Arginine Transport by B0At3, encoded by CLTRN and SLC6A18. Closed in the default model.
- arginine [cytosol] + histidine [extracellular] + Na+ [extracellular] => arginine [extracellular] + histidine [cytosol] + Na+ [cytosol]. Transport of L-Histidine by Y+Lat1 Or Y+Lat2 Transporters, encoded by (SLC7A6 and SLC3A2) or (SLC7A7 and SLC3A2). PMID 11546643, 18195088. MetaNetX MNXR100650.
- arginine [extracellular] + putrescine [cytosol] => arginine [cytosol] + putrescine [extracellular]. Putrescine Export via Putrescine/Arginine Exchanger (EC 3.6.3.44), encoded by SLC7A7 and SLC3A2.
- arginine [cytosol] + H+ [extracellular] + histidine [extracellular] => arginine [extracellular] + H+ [cytosol] + histidine [cytosol]. Transport of Histidine by Y+Lat1 Or Y+Lat2 with Symporter of H, encoded by (SLC7A6 and SLC3A2) or (SLC7A7 and SLC3A2). PMID 11546643, 18195088. MetaNetX MNXR100651.
- arginine [extracellular] + N1-acetylspermidine [cytosol] => arginine [cytosol] + N1-acetylspermidine [extracellular]. Transport by Y+Lat-2 into Extracellular Space, encoded by SLC7A6 and SLC3A2. PMID 18660501.
- arginine [cytosol] + H+ [extracellular] + leucine [extracellular] => arginine [extracellular] + H+ [cytosol] + leucine [cytosol]. Transport of Leucine by Y+Lat1 Or Y+Lat2 with Symporter of H, encoded by (SLC7A6 and SLC3A2) or (SLC7A7 and SLC3A2). PMID 11546643, 18195088. MetaNetX MNXR101059.
- leucine [cytosol] => leucine [extracellular]. MAR05085, encoded by (SLC7A8 and SLC3A2) or SLC7A2 or SLC7A5 or SLC36A1 or SLC7A1 or SLC43A1 or SLC7A7 or SLC7A3 or SLC43A2. PMID 12930836, 16288981, 911815, 10049700, 10574970, 11389679, 11557028, 11564694, 12824232, 14574404. MetaNetX MNXR101057. Closed in the default model.
- leucine [extracellular] + Na+ [extracellular] => leucine [cytosol] + Na+ [cytosol]. MAR05315, encoded by SLC7A2 or SLC6A15 or SLC38A1 or SLC38A2 or SLC38A4 or SLC7A1 or SLC7A3 or SLC3A2 or SLC6A19 or SLC6A14. PMID 12930836, 17322374. MetaNetX MNXR101056. Closed in the default model.
- leucine [cytosol] + serine [extracellular] => leucine [extracellular] + serine [cytosol]. MAR05505, encoded by SLC7A5. PMID 14770309, 14770310. MetaNetX MNXR105544. Closed in the default model.
- glycine [cytosol] + leucine [extracellular] => glycine [extracellular] + leucine [cytosol]. MAR05466, encoded by SLC7A5. PMID 14770309, 14770310. MetaNetX MNXR105510. Closed in the default model.
- glutamine [cytosol] + glycine [extracellular] + Na+ [extracellular] => glutamine [extracellular] + glycine [cytosol] + Na+ [cytosol]. MAR05588, encoded by SLC7A6 or SLC7A5. PMID 14770309, 14770310. MetaNetX MNXR105615. Closed in the default model.
- glutamine [extracellular] + glycine [cytosol] + Na+ [extracellular] => glutamine [cytosol] + glycine [extracellular] + Na+ [cytosol]. MAR05617, encoded by SLC7A6 or SLC7A5. PMID 14770309, 14770310. MetaNetX MNXR105639. Closed in the default model.
- glutamine [cytosol] + methionine [extracellular] => glutamine [extracellular] + methionine [cytosol]. MAR05488, encoded by SLC7A5. PMID 14770309, 14770310. MetaNetX MNXR105529. Closed in the default model.
- glutamine [extracellular] + Na+ [extracellular] + serine [cytosol] => glutamine [cytosol] + Na+ [cytosol] + serine [extracellular]. MAR05619, encoded by SLC7A6 or SLC1A5. PMID 14770309, 14770310. MetaNetX MNXR100251. Closed in the default model.
- glutamine [cytosol] + tryptophan [extracellular] => glutamine [extracellular] + tryptophan [cytosol]. MAR05489, encoded by SLC7A5. PMID 14770309, 14770310. MetaNetX MNXR105530. Closed in the default model.
- glutamine [extracellular] + methionine [cytosol] + Na+ [extracellular] => glutamine [cytosol] + methionine [extracellular] + Na+ [cytosol]. MAR05620, encoded by SLC7A6 or SLC7A5. PMID 14770309, 14770310. MetaNetX MNXR105640. Closed in the default model.
- glutamine [cytosol] + phenylalanine [extracellular] => glutamine [extracellular] + phenylalanine [cytosol]. MAR05490, encoded by SLC7A5. PMID 14770309, 14770310. MetaNetX MNXR105531. Closed in the default model.
- glutamine [extracellular] + Na+ [extracellular] + tryptophan [cytosol] => glutamine [cytosol] + Na+ [cytosol] + tryptophan [extracellular]. MAR05621, encoded by SLC7A6 or SLC7A5. PMID 14770309, 14770310. MetaNetX MNXR105641. Closed in the default model.
- glutamine [cytosol] + tyrosine [extracellular] => glutamine [extracellular] + tyrosine [cytosol]. MAR05491, encoded by SLC7A5. PMID 14770309, 14770310. MetaNetX MNXR105532. Closed in the default model.
- glutamine [extracellular] + Na+ [extracellular] + phenylalanine [cytosol] => glutamine [cytosol] + Na+ [cytosol] + phenylalanine [extracellular]. MAR05622, encoded by SLC7A6 or SLC7A5. PMID 14770309, 14770310. MetaNetX MNXR105642. Closed in the default model.
- glutamine [cytosol] + leucine [extracellular] => glutamine [extracellular] + leucine [cytosol]. MAR05493, encoded by SLC7A5. PMID 14770309, 14770310. MetaNetX MNXR105533. Closed in the default model.
- glutamine [extracellular] + Na+ [extracellular] + tyrosine [cytosol] => glutamine [cytosol] + Na+ [cytosol] + tyrosine [extracellular]. MAR05623, encoded by SLC7A6 or SLC7A5. PMID 14770309, 14770310. MetaNetX MNXR105643. Closed in the default model.
- glutamine [cytosol] + proline [extracellular] => glutamine [extracellular] + proline [cytosol]. MAR05494, encoded by SLC7A5. PMID 14770309, 14770310. MetaNetX MNXR105534. Closed in the default model.
- cysteine [cytosol] + glutamine [extracellular] + Na+ [extracellular] => cysteine [extracellular] + glutamine [cytosol] + Na+ [cytosol]. MAR05624, encoded by SLC7A6 or SLC1A5. PMID 14770309, 14770310. MetaNetX MNXR100249. Closed in the default model.
- cysteine [extracellular] + glycine [cytosol] + Na+ [extracellular] => cysteine [cytosol] + glycine [extracellular] + Na+ [cytosol]. MAR05707, encoded by SLC7A6. PMID 14770309, 14770310. MetaNetX MNXR105719. Closed in the default model.
- cysteine [cytosol] + methionine [extracellular] => cysteine [extracellular] + methionine [cytosol]. MAR05515, encoded by SLC7A5. PMID 14770309, 14770310. MetaNetX MNXR105554. Closed in the default model.
- cysteine [extracellular] + glutamine [cytosol] + Na+ [extracellular] => cysteine [cytosol] + glutamine [extracellular] + Na+ [cytosol]. MAR05709, encoded by SLC7A6 or SLC1A5 or SLC1A4. PMID 14770309, 14770310. MetaNetX MNXR96998. Closed in the default model.
- cysteine [cytosol] + tryptophan [extracellular] => cysteine [extracellular] + tryptophan [cytosol]. MAR05525, encoded by SLC7A5. PMID 14770309, 14770310. MetaNetX MNXR105563. Closed in the default model.
- cysteine [extracellular] + Na+ [extracellular] + serine [cytosol] => cysteine [cytosol] + Na+ [cytosol] + serine [extracellular]. MAR05710, encoded by SLC7A6 or SLC1A5 or SLC1A4. PMID 14770309, 14770310. MetaNetX MNXR97009. Closed in the default model.
- cysteine [cytosol] + phenylalanine [extracellular] => cysteine [extracellular] + phenylalanine [cytosol]. MAR05534, encoded by SLC7A5 or ABCA1. PMID 14770309, 14770310. MetaNetX MNXR97006. Closed in the default model.
- cysteine [extracellular] + methionine [cytosol] + Na+ [extracellular] => cysteine [cytosol] + methionine [extracellular] + Na+ [cytosol]. MAR05711, encoded by SLC7A6. PMID 14770309, 14770310. MetaNetX MNXR105720. Closed in the default model.
- cysteine [cytosol] + tyrosine [extracellular] => cysteine [extracellular] + tyrosine [cytosol]. MAR05542, encoded by SLC7A5. PMID 14770309, 14770310. MetaNetX MNXR105573. Closed in the default model.
- cysteine [extracellular] + Na+ [extracellular] + tryptophan [cytosol] => cysteine [cytosol] + Na+ [cytosol] + tryptophan [extracellular]. MAR05712, encoded by SLC7A6. PMID 14770309, 14770310. MetaNetX MNXR105721. Closed in the default model.
- cysteine [cytosol] + proline [extracellular] => cysteine [extracellular] + proline [cytosol]. MAR05551, encoded by SLC7A5. PMID 14770309, 14770310. MetaNetX MNXR105582. Closed in the default model.
- cysteine [extracellular] + Na+ [extracellular] + phenylalanine [cytosol] => cysteine [cytosol] + Na+ [cytosol] + phenylalanine [extracellular]. MAR05713, encoded by SLC7A6. PMID 14770309, 14770310. MetaNetX MNXR105722. Closed in the default model.
- cysteine [cytosol] + valine [extracellular] => cysteine [extracellular] + valine [cytosol]. MAR05553, encoded by SLC7A5. PMID 14770309, 14770310. MetaNetX MNXR105584. Closed in the default model.
- cysteine [extracellular] + Na+ [extracellular] + tyrosine [cytosol] => cysteine [cytosol] + Na+ [cytosol] + tyrosine [extracellular]. MAR05714, encoded by SLC7A6. PMID 14770309, 14770310. MetaNetX MNXR105723. Closed in the default model.
- cysteine [cytosol] + threonine [extracellular] => cysteine [extracellular] + threonine [cytosol]. MAR05554, encoded by SLC7A5. PMID 14770309, 14770310. MetaNetX MNXR105585. Closed in the default model.
- cysteine [extracellular] + leucine [cytosol] + Na+ [extracellular] => cysteine [cytosol] + leucine [extracellular] + Na+ [cytosol]. MAR05715, encoded by SLC7A6. PMID 14770309, 14770310. MetaNetX MNXR105724. Closed in the default model.
- cysteine [cytosol] + homoserine [extracellular] => cysteine [extracellular] + homoserine [cytosol]. MAR05555, encoded by SLC7A5. PMID 14770309, 14770310. MetaNetX MNXR105586. Closed in the default model.
- cysteine [extracellular] + Na+ [extracellular] + proline [cytosol] => cysteine [cytosol] + Na+ [cytosol] + proline [extracellular]. MAR05716, encoded by SLC7A6. PMID 14770309, 14770310. MetaNetX MNXR105725. Closed in the default model.
- cysteine [cytosol] + isoleucine [extracellular] => cysteine [extracellular] + isoleucine [cytosol]. MAR05556, encoded by SLC7A5. PMID 14770309, 14770310. MetaNetX MNXR105587. Closed in the default model.
- asparagine [cytosol] + cysteine [extracellular] + Na+ [extracellular] => asparagine [extracellular] + cysteine [cytosol] + Na+ [cytosol]. MAR05717, encoded by SLC7A6 or SLC1A5 or SLC1A4. PMID 14770309, 14770310. MetaNetX MNXR96989. Closed in the default model.
- asparagine [extracellular] + Na+ [extracellular] + ornithine [cytosol] => asparagine [cytosol] + Na+ [cytosol] + ornithine [extracellular]. MAR05884, encoded by SLC7A6. PMID 14770309, 14770310. MetaNetX MNXR105880. Closed in the default model.
- asparagine [cytosol] + Na+ [extracellular] + tyrosine [extracellular] => asparagine [extracellular] + Na+ [cytosol] + tyrosine [cytosol]. MAR05702, encoded by SLC7A6. PMID 14770309, 14770310. MetaNetX MNXR105714. Closed in the default model.
- asparagine [extracellular] + histidine [cytosol] + Na+ [extracellular] => asparagine [cytosol] + histidine [extracellular] + Na+ [cytosol]. MAR05885, encoded by SLC7A6. PMID 14770309, 14770310. MetaNetX MNXR105881. Closed in the default model.
- asparagine [cytosol] + leucine [extracellular] + Na+ [extracellular] => asparagine [extracellular] + leucine [cytosol] + Na+ [cytosol]. MAR05732, encoded by SLC7A6. PMID 14770309, 14770310. MetaNetX MNXR105739. Closed in the default model.
- asparagine [extracellular] + citrulline [cytosol] + Na+ [extracellular] => asparagine [cytosol] + citrulline [extracellular] + Na+ [cytosol]. MAR05886, encoded by SLC7A6. PMID 14770309, 14770310. MetaNetX MNXR105882. Closed in the default model.
- asparagine [cytosol] + Na+ [extracellular] + proline [extracellular] => asparagine [extracellular] + Na+ [cytosol] + proline [cytosol]. MAR05747, encoded by SLC7A6. PMID 14770309, 14770310. MetaNetX MNXR105754. Closed in the default model.
- asparagine [extracellular] + H+ [cytosol] + Na+ [extracellular] => asparagine [cytosol] + H+ [extracellular] + Na+ [cytosol]. MAR06382, encoded by SLC38A5 or SLC38A1 or SLC38A2 or SLC38A4 or SLC6A14. PMID 12845534. MetaNetX MNXR96057. Closed in the default model.
- asparagine [cytosol] + Na+ [extracellular] + valine [extracellular] => asparagine [extracellular] + Na+ [cytosol] + valine [cytosol]. MAR05778, encoded by SLC7A6. PMID 14770309, 14770310. MetaNetX MNXR105780. Closed in the default model.
- asparagine [extracellular] + chloride [extracellular] + 2 Na+ [extracellular] => asparagine [cytosol] + chloride [cytosol] + 2 Na+ [cytosol]. Transport of L-Asparagine by Atb0 Transporter, encoded by SLC6A14. PMID 18195088. MetaNetX MNXR96053. Closed in the default model.
- asparagine [cytosol] + Na+ [extracellular] + threonine [extracellular] => asparagine [extracellular] + Na+ [cytosol] + threonine [cytosol]. MAR05793, encoded by SLC7A6 or SLC1A5. PMID 14770309, 14770310. MetaNetX MNXR104836. Closed in the default model.
- asparagine [extracellular] + chloride [extracellular] + Na+ [extracellular] => asparagine [cytosol] + chloride [cytosol] + Na+ [cytosol]. Asparagine Transport by B0At3, encoded by CLTRN and SLC6A18. Closed in the default model.
- asparagine [cytosol] + homoserine [extracellular] + Na+ [extracellular] => asparagine [extracellular] + homoserine [cytosol] + Na+ [cytosol]. MAR05808, encoded by SLC7A6. PMID 14770309, 14770310. MetaNetX MNXR105805. Closed in the default model.
- homoserine [cytosol] + serine [extracellular] => homoserine [extracellular] + serine [cytosol]. MAR05510, encoded by SLC7A5. PMID 14770309, 14770310. MetaNetX MNXR105549. Closed in the default model.
- glutamine [cytosol] + homoserine [extracellular] => glutamine [extracellular] + homoserine [cytosol]. MAR05498, encoded by SLC7A5. PMID 14770309, 14770310. MetaNetX MNXR105537. Closed in the default model.
- glutamine [extracellular] + leucine [cytosol] + Na+ [extracellular] => glutamine [cytosol] + leucine [extracellular] + Na+ [cytosol]. MAR05625, encoded by SLC7A6 or SLC7A5. PMID 14770309, 14770310. MetaNetX MNXR105644. Closed in the default model.
- glutamine [cytosol] + valine [extracellular] => glutamine [extracellular] + valine [cytosol]. MAR05496, encoded by SLC7A5. PMID 14770309, 14770310. MetaNetX MNXR105536. Closed in the default model.
- glutamine [extracellular] + Na+ [extracellular] + proline [cytosol] => glutamine [cytosol] + Na+ [cytosol] + proline [extracellular]. MAR05626, encoded by SLC7A6 or SLC7A5. PMID 14770309, 14770310. MetaNetX MNXR105645. Closed in the default model.
- glutamine [cytosol] + threonine [extracellular] => glutamine [extracellular] + threonine [cytosol]. MAR05497, encoded by SLC7A5 or SLC7A10 or SLC3A2. PMID 14770309, 14770310. MetaNetX MNXR104840. Closed in the default model.
- glutamine [extracellular] + Na+ [extracellular] + valine [cytosol] => glutamine [cytosol] + Na+ [cytosol] + valine [extracellular]. MAR05628, encoded by SLC7A6 or SLC7A5. PMID 14770309, 14770310. MetaNetX MNXR105646. Closed in the default model.
- glutamine [cytosol] + isoleucine [extracellular] => glutamine [extracellular] + isoleucine [cytosol]. MAR05499, encoded by SLC7A5. PMID 14770309, 14770310. MetaNetX MNXR105538. Closed in the default model.
- glutamine [extracellular] + Na+ [extracellular] + threonine [cytosol] => glutamine [cytosol] + Na+ [cytosol] + threonine [extracellular]. MAR05629, encoded by SLC7A6 or SLC1A5. PMID 14770309, 14770310. MetaNetX MNXR100255. Closed in the default model.
- glutamine [cytosol] + Na+ [extracellular] + serine [extracellular] => glutamine [extracellular] + Na+ [cytosol] + serine [cytosol]. MAR05634, encoded by SLC7A6 or SLC1A5. PMID 14770309, 14770310. MetaNetX MNXR104340. Closed in the default model.
- glutamine [extracellular] + homoserine [cytosol] + Na+ [extracellular] => glutamine [cytosol] + homoserine [extracellular] + Na+ [cytosol]. MAR05630, encoded by SLC7A6 or SLC7A5. PMID 14770309, 14770310. MetaNetX MNXR105647. Closed in the default model.
- glutamine [cytosol] + methionine [extracellular] + Na+ [extracellular] => glutamine [extracellular] + methionine [cytosol] + Na+ [cytosol]. MAR05649, encoded by SLC7A6 or SLC7A5. PMID 14770309, 14770310. MetaNetX MNXR105661. Closed in the default model.
- glutamine [extracellular] + isoleucine [cytosol] + Na+ [extracellular] => glutamine [cytosol] + isoleucine [extracellular] + Na+ [cytosol]. MAR05631, encoded by SLC7A6 or SLC7A5. PMID 14770309, 14770310. MetaNetX MNXR105648. Closed in the default model.
- glutamine [cytosol] + Na+ [extracellular] + tryptophan [extracellular] => glutamine [extracellular] + Na+ [cytosol] + tryptophan [cytosol]. MAR05664, encoded by SLC7A6 or SLC7A5. PMID 14770309, 14770310. MetaNetX MNXR105676. Closed in the default model.
- glutamine [extracellular] + lysine [cytosol] + Na+ [extracellular] => glutamine [cytosol] + lysine [extracellular] + Na+ [cytosol]. MAR05837, encoded by SLC7A6. PMID 14770309, 14770310. MetaNetX MNXR105834. Closed in the default model.
- glutamine [cytosol] + Na+ [extracellular] + phenylalanine [extracellular] => glutamine [extracellular] + Na+ [cytosol] + phenylalanine [cytosol]. MAR05679, encoded by SLC7A6. PMID 14770309, 14770310. MetaNetX MNXR105691. Closed in the default model.
- glutamine [extracellular] + Na+ [extracellular] + ornithine [cytosol] => glutamine [cytosol] + Na+ [cytosol] + ornithine [extracellular]. MAR05839, encoded by SLC7A6. PMID 14770309, 14770310. MetaNetX MNXR105836. Closed in the default model.
- glutamine [cytosol] + Na+ [extracellular] + tyrosine [extracellular] => glutamine [extracellular] + Na+ [cytosol] + tyrosine [cytosol]. MAR05694, encoded by SLC7A6. PMID 14770309, 14770310. MetaNetX MNXR105706. Closed in the default model.
- glutamine [extracellular] + histidine [cytosol] + Na+ [extracellular] => glutamine [cytosol] + histidine [extracellular] + Na+ [cytosol]. MAR05840, encoded by SLC7A6. PMID 14770309, 14770310. MetaNetX MNXR105837. Closed in the default model.
- glutamine [cytosol] + leucine [extracellular] + Na+ [extracellular] => glutamine [extracellular] + leucine [cytosol] + Na+ [cytosol]. MAR05724, encoded by SLC7A6. PMID 14770309, 14770310. MetaNetX MNXR105731. Closed in the default model.
- citrulline [cytosol] + glutamine [extracellular] + Na+ [extracellular] => citrulline [extracellular] + glutamine [cytosol] + Na+ [cytosol]. MAR05841, encoded by SLC7A6. PMID 14770309, 14770310. MetaNetX MNXR105838. Closed in the default model.
- citrulline [extracellular] + H+ [extracellular] + ornithine [cytosol] => citrulline [cytosol] + H+ [cytosol] + ornithine [extracellular]. MAR04995, no gene assigned. PMID 14770309, 14770310. MetaNetX MNXR105405. Closed in the default model.
- citrulline [cytosol] => citrulline [extracellular]. MAR04849, encoded by SLC7A2. PMID 14770310, 11004451, 15465786, 16082501, 17466261, 7718542, 10049700, 10072483, 10391915, 10574970, 11311135, 11389679, 11557028, 11564694, 11742812, 11827462, 12117417, 12824232, 14574404, 7690540, 9751058, 9759917, 12883891, 16288981, 1904693, 4424190, 6432599, 9868191. MetaNetX MNXR96735. Closed in the default model.
- citrulline [cytosol] + histidine [extracellular] <=> citrulline [extracellular] + histidine [cytosol]. MAR05586, encoded by SLC7A6 or SLC7A5. PMID 14770309, 14770310. MetaNetX MNXR105613.
- citrulline [extracellular] + glycine [cytosol] => citrulline [cytosol] + glycine [extracellular]. MAR05971, encoded by SLC7A9 and SLC7A6 and SLC3A1. PMID 14770309, 14770310. MetaNetX MNXR105965. Closed in the default model.
- citrulline [cytosol] + lysine [extracellular] => citrulline [extracellular] + lysine [cytosol]. MAR05581, encoded by SLC7A6 or SLC7A5. PMID 14770309, 14770310. MetaNetX MNXR105609. Closed in the default model.
- alanine [cytosol] + citrulline [extracellular] => alanine [extracellular] + citrulline [cytosol]. MAR05972, encoded by SLC7A9 and SLC7A6 and SLC3A1. PMID 14770309, 14770310. MetaNetX MNXR105966. Closed in the default model.
- citrulline [cytosol] + glycine [extracellular] + Na+ [extracellular] => citrulline [extracellular] + glycine [cytosol] + Na+ [cytosol]. MAR05831, encoded by SLC7A6. PMID 14770309, 14770310. MetaNetX MNXR105828. Closed in the default model.
- citrulline [extracellular] + glutamine [cytosol] => citrulline [cytosol] + glutamine [extracellular]. MAR05973, encoded by SLC7A9 and SLC7A6 and SLC3A1. PMID 14770309, 14770310. MetaNetX MNXR105967. Closed in the default model.
- citrulline [cytosol] + Na+ [extracellular] + serine [extracellular] => citrulline [extracellular] + Na+ [cytosol] + serine [cytosol]. MAR05846, encoded by SLC7A6. PMID 14770309, 14770310. MetaNetX MNXR105842. Closed in the default model.
- citrulline [extracellular] + serine [cytosol] => citrulline [cytosol] + serine [extracellular]. MAR05974, encoded by SLC7A9 and SLC7A6 and SLC3A1. PMID 14770309, 14770310. MetaNetX MNXR105968. Closed in the default model.
- citrulline [cytosol] + methionine [extracellular] + Na+ [extracellular] => citrulline [extracellular] + methionine [cytosol] + Na+ [cytosol]. MAR05851, encoded by SLC7A6. PMID 14770309, 14770310. MetaNetX MNXR105847. Closed in the default model.
- citrulline [extracellular] + methionine [cytosol] => citrulline [cytosol] + methionine [extracellular]. MAR05975, encoded by SLC7A9 and SLC7A6 and SLC3A1. PMID 14770309, 14770310. MetaNetX MNXR105969. Closed in the default model.
- citrulline [cytosol] + Na+ [extracellular] + tryptophan [extracellular] => citrulline [extracellular] + Na+ [cytosol] + tryptophan [cytosol]. MAR05856, encoded by SLC7A6. PMID 14770309, 14770310. MetaNetX MNXR105852. Closed in the default model.
- citrulline [extracellular] + tryptophan [cytosol] => citrulline [cytosol] + tryptophan [extracellular]. MAR05976, encoded by SLC7A9 and SLC7A6 and SLC3A1. PMID 14770309, 14770310. MetaNetX MNXR105970. Closed in the default model.
- citrulline [cytosol] + Na+ [extracellular] + phenylalanine [extracellular] => citrulline [extracellular] + Na+ [cytosol] + phenylalanine [cytosol]. MAR05861, encoded by SLC7A6. PMID 14770309, 14770310. MetaNetX MNXR105857. Closed in the default model.
- citrulline [extracellular] + phenylalanine [cytosol] => citrulline [cytosol] + phenylalanine [extracellular]. MAR05977, encoded by SLC7A9 and SLC7A6 and SLC3A1. PMID 14770309, 14770310. MetaNetX MNXR105971. Closed in the default model.
- citrulline [cytosol] + Na+ [extracellular] + tyrosine [extracellular] => citrulline [extracellular] + Na+ [cytosol] + tyrosine [cytosol]. MAR05866, encoded by SLC7A6. PMID 14770309, 14770310. MetaNetX MNXR105862. Closed in the default model.
- citrulline [extracellular] + tyrosine [cytosol] => citrulline [cytosol] + tyrosine [extracellular]. MAR05978, encoded by SLC7A9 and SLC7A6 and SLC3A1. PMID 14770309, 14770310. MetaNetX MNXR105972. Closed in the default model.
- citrulline [cytosol] + cysteine [extracellular] + Na+ [extracellular] => citrulline [extracellular] + cysteine [cytosol] + Na+ [cytosol]. MAR05871, encoded by SLC7A6. PMID 14770309, 14770310. MetaNetX MNXR105867. Closed in the default model.
- citrulline [extracellular] + cysteine [cytosol] => citrulline [cytosol] + cysteine [extracellular]. MAR05979, encoded by SLC7A9 and SLC7A6 and SLC3A1. PMID 14770309, 14770310. MetaNetX MNXR105973. Closed in the default model.
- citrulline [cytosol] + leucine [extracellular] + Na+ [extracellular] => citrulline [extracellular] + leucine [cytosol] + Na+ [cytosol]. MAR05876, encoded by SLC7A6. PMID 14770309, 14770310. MetaNetX MNXR105872. Closed in the default model.
- citrulline [extracellular] + leucine [cytosol] => citrulline [cytosol] + leucine [extracellular]. MAR05980, encoded by SLC7A9 and SLC7A6 and SLC3A1. PMID 14770309, 14770310. MetaNetX MNXR105974. Closed in the default model.
- citrulline [cytosol] + Na+ [extracellular] + proline [extracellular] => citrulline [extracellular] + Na+ [cytosol] + proline [cytosol]. MAR05881, encoded by SLC7A6. PMID 14770309, 14770310. MetaNetX MNXR105877. Closed in the default model.
- citrulline [extracellular] + proline [cytosol] => citrulline [cytosol] + proline [extracellular]. MAR05981, encoded by SLC7A9 and SLC7A6 and SLC3A1. PMID 14770309, 14770310. MetaNetX MNXR105975. Closed in the default model.
- citrulline [cytosol] + Na+ [extracellular] + valine [extracellular] => citrulline [extracellular] + Na+ [cytosol] + valine [cytosol]. MAR05891, encoded by SLC7A6. PMID 14770309, 14770310. MetaNetX MNXR105887. Closed in the default model.
- asparagine [cytosol] + citrulline [extracellular] => asparagine [extracellular] + citrulline [cytosol]. MAR05982, encoded by SLC7A9 and SLC7A6 and SLC3A1. PMID 14770309, 14770310. MetaNetX MNXR105976. Closed in the default model.
- citrulline [cytosol] + Na+ [extracellular] + threonine [extracellular] => citrulline [extracellular] + Na+ [cytosol] + threonine [cytosol]. MAR05896, encoded by SLC7A6. PMID 14770309, 14770310. MetaNetX MNXR105892. Closed in the default model.
- citrulline [extracellular] + valine [cytosol] => citrulline [cytosol] + valine [extracellular]. MAR05983, encoded by SLC7A9 and SLC7A6 and SLC3A1. PMID 14770309, 14770310. MetaNetX MNXR105977. Closed in the default model.
- citrulline [cytosol] + homoserine [extracellular] + Na+ [extracellular] => citrulline [extracellular] + homoserine [cytosol] + Na+ [cytosol]. MAR05901, encoded by SLC7A6. PMID 14770309, 14770310. MetaNetX MNXR105897. Closed in the default model.
- citrulline [extracellular] + threonine [cytosol] => citrulline [cytosol] + threonine [extracellular]. MAR05984, encoded by SLC7A9 and SLC7A6 and SLC3A1. PMID 14770309, 14770310. MetaNetX MNXR105978. Closed in the default model.
- citrulline [cytosol] + isoleucine [extracellular] + Na+ [extracellular] => citrulline [extracellular] + isoleucine [cytosol] + Na+ [cytosol]. MAR05906, encoded by SLC7A6. PMID 14770309, 14770310. MetaNetX MNXR105902. Closed in the default model.
- citrulline [extracellular] + homoserine [cytosol] => citrulline [cytosol] + homoserine [extracellular]. MAR05985, encoded by SLC7A9 and SLC7A6 and SLC3A1. PMID 14770309, 14770310. MetaNetX MNXR105979. Closed in the default model.
- citrulline [cytosol] + H+ [cytosol] + lysine [mitochondria] => citrulline [mitochondria] + H+ [mitochondria] + lysine [cytosol]. MAR06305, encoded by SLC25A2. PMID 14598172. MetaNetX MNXR106278. Closed in the default model.
- citrulline [mitochondria] + lysine [cytosol] + H+ [inner mitochondria] => citrulline [cytosol] + H+ [mitochondria] + lysine [mitochondria]. MAR06306, encoded by SLC25A2. PMID 14598172. MetaNetX MNXR106289. Closed in the default model.
- citrulline [cytosol] + histidine [mitochondria] + H+ [inner mitochondria] => citrulline [mitochondria] + H+ [mitochondria] + histidine [cytosol]. MAR06315, encoded by SLC25A2. PMID 14598172. MetaNetX MNXR106288. Closed in the default model.
- citrulline [mitochondria] + histidine [cytosol] + H+ [inner mitochondria] => citrulline [cytosol] + H+ [mitochondria] + histidine [mitochondria]. MAR06316, encoded by SLC25A2. PMID 14598172. MetaNetX MNXR106291. Closed in the default model.
- citrulline [cytosol] + H+ [cytosol] + ornithine [mitochondria] => citrulline [mitochondria] + H+ [mitochondria] + ornithine [cytosol]. MAR06318, encoded by SLC25A15 or SLC25A2. PMID 14598172. Closed in the default model.
- citrulline [mitochondria] + ornithine [cytosol] + H+ [inner mitochondria] => citrulline [cytosol] + H+ [mitochondria] + ornithine [mitochondria]. MAR06317, encoded by SLC25A15 or SLC25A2. PMID 14598172. Closed in the default model.
- citrulline [cytosol] + ornithine [extracellular] => citrulline [extracellular] + ornithine [cytosol]. Amino Acid-Polyamine-Organocation (Apc) Tcdb:2.A.3.8.15, encoded by SLC7A9. PMID 14770309, 14770310. MetaNetX MNXR105405. Closed in the default model.
- citrulline [extracellular] + isoleucine [cytosol] => citrulline [cytosol] + isoleucine [extracellular]. MAR05986, encoded by SLC7A9 and SLC7A6 and SLC3A1. PMID 14770309, 14770310. MetaNetX MNXR105980. Closed in the default model.
- citrulline [cytosol] + ornithine [mitochondria] => citrulline [mitochondria] + ornithine [cytosol]. Mitochondrial Carrier (Mc) Tcdb:2.A.29.19.1, encoded by SLC25A2. PMID 14770309, 14770310. MetaNetX MNXR105405. Closed in the default model.
- citrulline [mitochondria] + H+ [inner mitochondria] => citrulline [cytosol] + H+ [mitochondria]. MAR06327, encoded by SLC25A15 or SLC25A2. PMID 14598172, 8132483. MetaNetX MNXR96735. Closed in the default model.
- citrulline [mitochondria] => citrulline [cytosol]. Citrulline Mitochondrial Transport via Proton Antiport (EC 3.2.1.14), encoded by SLC25A15 or SLC25A2. PMID 14598172. MetaNetX MNXR96735. Closed in the default model.
- lysine [cytosol] + ornithine [extracellular] <=> lysine [extracellular] + ornithine [cytosol]. MAR05579, encoded by SLC7A6 or SLC7A5. PMID 14770309, 14770310. MetaNetX MNXR105607.
- lysine [extracellular] => lysine [cytosol]. MAR05071, encoded by SLC7A2 or SLC38A4 or SLC7A1 or SLC7A3. PMID 17466261, 7718542, 10049700, 10072483, 10391915, 10574970, 11004451, 11311135, 11389679, 11557028, 11564694, 11742812, 11827462, 12117417, 12824232, 14574404, 14770310, 7690540, 9751058, 9759917, 12883891, 16288981, 1904693, 4424190, 6432599, 9868191, 15465786, 16082501. MetaNetX MNXR101269. Closed in the default model.
- histidine [cytosol] + lysine [extracellular] <=> histidine [extracellular] + lysine [cytosol]. MAR05580, encoded by SLC7A6 or SLC7A5. PMID 14770309, 14770310. MetaNetX MNXR105608.
- histidine [extracellular] + Na+ [extracellular] => histidine [cytosol] + Na+ [cytosol]. MAR05333, encoded by SLC38A2 or SLC38A4 or SLC6A14. PMID 10823827, 12845534. MetaNetX MNXR100646. Closed in the default model.
- histidine [cytosol] => histidine [extracellular]. MAR05070, encoded by (SLC7A8 and SLC3A2) or SLC7A2 or SLC7A5 or SLC36A1 or SLC7A1 or SLC43A1 or SLC7A7 or SLC7A3 or SLC43A2. PMID 14770310, 11004451, 15465786, 16082501, 17466261, 7718542, 10049700, 10072483, 10391915, 10574970, 11311135, 11389679, 11557028, 11564694, 11742812, 11827462, 12117417, 12824232, 14574404, 7690540, 9751058, 9759917, 12883891, 16288981, 1904693, 4424190, 6432599, 9868191. MetaNetX MNXR100649. Closed in the default model.
- H+ [cytosol] + histidine [extracellular] + 2 Na+ [extracellular] => H+ [extracellular] + histidine [cytosol] + 2 Na+ [cytosol]. MAR05335, encoded by SLC38A3. MetaNetX MNXR100648. Closed in the default model.
- histidine [cytosol] + ornithine [extracellular] => histidine [extracellular] + ornithine [cytosol]. MAR05585, encoded by SLC7A6 or SLC7A5. PMID 14770309, 14770310. MetaNetX MNXR105612. Closed in the default model.
- glycine [cytosol] + histidine [extracellular] => glycine [extracellular] + histidine [cytosol]. MAR05955, encoded by SLC7A9 and SLC7A6 and SLC3A1. PMID 14770309, 14770310. MetaNetX MNXR105949. Closed in the default model.
- glycine [extracellular] + Na+ [extracellular] + serine [cytosol] => glycine [cytosol] + Na+ [cytosol] + serine [extracellular]. MAR05589, encoded by SLC7A6 or SLC7A5. PMID 14770309, 14770310. MetaNetX MNXR105616. Closed in the default model.
- glycine [cytosol] + tryptophan [extracellular] => glycine [extracellular] + tryptophan [cytosol]. MAR05462, encoded by SLC7A5. PMID 14770309, 14770310. MetaNetX MNXR105507. Closed in the default model.
- glycine [extracellular] + methionine [cytosol] + Na+ [extracellular] => glycine [cytosol] + methionine [extracellular] + Na+ [cytosol]. MAR05590, encoded by SLC7A6 or SLC7A5. PMID 14770309, 14770310. MetaNetX MNXR105617. Closed in the default model.
- glycine [cytosol] + phenylalanine [extracellular] => glycine [extracellular] + phenylalanine [cytosol]. MAR05463, encoded by SLC7A5. PMID 14770309, 14770310. MetaNetX MNXR105508. Closed in the default model.
- glycine [extracellular] + Na+ [extracellular] + tryptophan [cytosol] => glycine [cytosol] + Na+ [cytosol] + tryptophan [extracellular]. MAR05591, encoded by SLC7A6 or SLC7A5. PMID 14770309, 14770310. MetaNetX MNXR105618. Closed in the default model.
- glycine [cytosol] + tyrosine [extracellular] => glycine [extracellular] + tyrosine [cytosol]. MAR05464, encoded by SLC7A5. PMID 14770309, 14770310. MetaNetX MNXR105509. Closed in the default model.
- glycine [extracellular] + Na+ [extracellular] + phenylalanine [cytosol] => glycine [cytosol] + Na+ [cytosol] + phenylalanine [extracellular]. MAR05592, encoded by SLC7A6 or SLC7A5. PMID 14770309, 14770310. MetaNetX MNXR105619. Closed in the default model.
- glycine [cytosol] + proline [extracellular] => glycine [extracellular] + proline [cytosol]. MAR05467, encoded by SLC7A5. PMID 14770309, 14770310. MetaNetX MNXR105511. Closed in the default model.
- glycine [extracellular] + Na+ [extracellular] + tyrosine [cytosol] => glycine [cytosol] + Na+ [cytosol] + tyrosine [extracellular]. MAR05593, encoded by SLC7A6 or SLC7A5. PMID 14770309, 14770310. MetaNetX MNXR105620. Closed in the default model.
- glycine [cytosol] + valine [extracellular] => glycine [extracellular] + valine [cytosol]. MAR05469, encoded by SLC7A5. PMID 14770309, 14770310. MetaNetX MNXR105513. Closed in the default model.

Subsystem: Transport reactions